One subsystem of Gut microbiome atlas model msp_0295, a genome-scale metabolic model of Desulfovibrio fairfieldensis (metagenomic species pangenome msp_0295): 3 reactions.
The model file names no subsystems; reactions are grouped by the subsystem or pathway that their identifiers have in BiGG, VMH, KEGG or MetaCyc, so a group may be only a fragment of its pathway.

- L-Lysine ⇌ L-beta-Lysine in the cytosol. L-Lysine 2,3-aminomutase (EC 5.4.3.2), no gene assigned.
- H2O + NAD + 5-Oxopentanoate → NADH + 2 H+ + Glutarate in the cytosol. glutarate-semialdehyde:NAD+ oxidoreductase (EC 1.2.1.20), no gene assigned.
- Glycine + 4-Trimethylammoniobutanal ⇌ 3-Hydroxy-N6,N6,N6-trimethyl-L-lysine in the cytosol. 5,10-Methylenetetrahydrofolate:glycine hydroxymethyltransferase (EC 2.1.2.1, 4.1.2.-), no gene assigned.

Subsystem: Lysine degradation